A KEGG organism pathway
Organism: Rhodococcus sp. NyZ502 (Prokaryotes > Bacteria > Actinomycetota > Rhodococcus)
Projected from a reference pathway through KEGG orthologs, so not all of it need apply to this organism.
Only part of this genome's gene assignments is listed here.

Reaction sequence 1:
Step 1: Acetyl-[acyl-carrier protein] + Malonyl-[acyl-carrier protein] => Acetoacetyl-[acp]. Acetyl-[acyl-carrier protein] + Malonyl-[acyl-carrier protein] <=> Acetoacetyl-[acp] + CO2 + Acyl-carrier protein (R04355, EC 2.3.1.-). Catalysed by fatty acid synthase, bacteria type: ACBG85_18325.
Step 2: Acetoacetyl-[acp] => (3R)-3-Hydroxybutanoyl-[acyl-carrier protein]. (3R)-3-Hydroxybutanoyl-[acyl-carrier protein] + NADP+ <=> Acetoacetyl-[acp] + NADPH + H+ (R04533, EC 2.3.1.-). Catalysed by fatty acid synthase, bacteria type: ACBG85_18325.
Step 3: (3R)-3-Hydroxybutanoyl-[acyl-carrier protein] => But-2-enoyl-[acyl-carrier protein]. (3R)-3-Hydroxybutanoyl-[acyl-carrier protein] <=> But-2-enoyl-[acyl-carrier protein] + H2O (R04428, EC 2.3.1.-). Catalysed by fatty acid synthase, bacteria type: ACBG85_18325.
Step 4: But-2-enoyl-[acyl-carrier protein] => Butyryl-[acp]. Butyryl-[acp] + NAD+ <=> But-2-enoyl-[acyl-carrier protein] + NADH + H+ (R04429, EC 2.3.1.-). Catalysed by fatty acid synthase, bacteria type: ACBG85_18325.
Step 5: Butyryl-[acp] + Malonyl-[acyl-carrier protein] => 3-Oxohexanoyl-[acp]. Butyryl-[acp] + Malonyl-[acyl-carrier protein] <=> 3-Oxohexanoyl-[acp] + CO2 + Acyl-carrier protein (R04952, EC 2.3.1.-). Catalysed by fatty acid synthase, bacteria type: ACBG85_18325.
Step 6: 3-Oxohexanoyl-[acp] => (3R)-3-Hydroxyhexanoyl-[acyl-carrier protein]. (3R)-3-Hydroxyhexanoyl-[acyl-carrier protein] + NADP+ <=> 3-Oxohexanoyl-[acp] + NADPH + H+ (R04953, EC 2.3.1.-). Catalysed by fatty acid synthase, bacteria type: ACBG85_18325.
Step 7: (3R)-3-Hydroxyhexanoyl-[acyl-carrier protein] => trans-Hex-2-enoyl-[acp]. (3R)-3-Hydroxyhexanoyl-[acyl-carrier protein] <=> trans-Hex-2-enoyl-[acp] + H2O (R04954, EC 2.3.1.-). Catalysed by fatty acid synthase, bacteria type: ACBG85_18325.
Step 8: trans-Hex-2-enoyl-[acp] => Hexanoyl-[acp]. Hexanoyl-[acp] + NAD+ <=> trans-Hex-2-enoyl-[acp] + NADH + H+ (R04955, EC 2.3.1.-). Catalysed by fatty acid synthase, bacteria type: ACBG85_18325.
Step 9: Hexanoyl-[acp] + Malonyl-[acyl-carrier protein] => 3-Oxooctanoyl-[acp]. Hexanoyl-[acp] + Malonyl-[acyl-carrier protein] <=> 3-Oxooctanoyl-[acp] + CO2 + Acyl-carrier protein (R04957, EC 2.3.1.-). Catalysed by fatty acid synthase, bacteria type: ACBG85_18325.
Step 10: 3-Oxooctanoyl-[acp] => (3R)-3-Hydroxyoctanoyl-[acyl-carrier protein]. (3R)-3-Hydroxyoctanoyl-[acyl-carrier protein] + NADP+ <=> 3-Oxooctanoyl-[acp] + NADPH + H+ (R04536, EC 2.3.1.-). Catalysed by fatty acid synthase, bacteria type: ACBG85_18325.
Step 11: (3R)-3-Hydroxyoctanoyl-[acyl-carrier protein] => trans-Oct-2-enoyl-[acp]. (3R)-3-Hydroxyoctanoyl-[acyl-carrier protein] <=> trans-Oct-2-enoyl-[acp] + H2O (R04537, EC 2.3.1.-). Catalysed by fatty acid synthase, bacteria type: ACBG85_18325.
Step 12: trans-Oct-2-enoyl-[acp] => Octanoyl-[acp]. Octanoyl-[acp] + NAD+ <=> trans-Oct-2-enoyl-[acp] + NADH + H+ (R04958, EC 2.3.1.-). Catalysed by fatty acid synthase, bacteria type: ACBG85_18325.
Step 13: Octanoyl-[acp] + Malonyl-[acyl-carrier protein] => 3-Oxodecanoyl-[acp]. Octanoyl-[acp] + Malonyl-[acyl-carrier protein] <=> 3-Oxodecanoyl-[acp] + CO2 + Acyl-carrier protein (R04960, EC 2.3.1.-). Catalysed by fatty acid synthase, bacteria type: ACBG85_18325.
Step 14: 3-Oxodecanoyl-[acp] => (3R)-3-Hydroxydecanoyl-[acyl-carrier protein]. (3R)-3-Hydroxydecanoyl-[acyl-carrier protein] + NADP+ <=> 3-Oxodecanoyl-[acp] + NADPH (R04534, EC 2.3.1.-). Catalysed by fatty acid synthase, bacteria type: ACBG85_18325.
Step 15: (3R)-3-Hydroxydecanoyl-[acyl-carrier protein] => trans-Dec-2-enoyl-[acp]. (3R)-3-Hydroxydecanoyl-[acyl-carrier protein] <=> trans-Dec-2-enoyl-[acp] + H2O (R04535, EC 2.3.1.-). Catalysed by fatty acid synthase, bacteria type: ACBG85_18325.
Step 16: trans-Dec-2-enoyl-[acp] => Decanoyl-[acp]. Decanoyl-[acp] + NAD+ <=> trans-Dec-2-enoyl-[acp] + NADH + H+ (R04961, EC 2.3.1.-). Catalysed by fatty acid synthase, bacteria type: ACBG85_18325.
Step 17: Decanoyl-[acp] + Malonyl-[acyl-carrier protein] => 3-Oxododecanoyl-[acp]. Decanoyl-[acp] + Malonyl-[acyl-carrier protein] <=> 3-Oxododecanoyl-[acp] + CO2 + Acyl-carrier protein (R04963, EC 2.3.1.-). Catalysed by fatty acid synthase, bacteria type: ACBG85_18325.
Step 18: 3-Oxododecanoyl-[acp] => (3R)-3-Hydroxydodecanoyl-[acyl-carrier protein]. (3R)-3-Hydroxydodecanoyl-[acyl-carrier protein] + NADP+ <=> 3-Oxododecanoyl-[acp] + NADPH + H+ (R04964, EC 2.3.1.-). Catalysed by fatty acid synthase, bacteria type: ACBG85_18325.
Step 19: (3R)-3-Hydroxydodecanoyl-[acyl-carrier protein] => trans-Dodec-2-enoyl-[acp]. (3R)-3-Hydroxydodecanoyl-[acyl-carrier protein] <=> trans-Dodec-2-enoyl-[acp] + H2O (R04965, EC 2.3.1.-). Catalysed by fatty acid synthase, bacteria type: ACBG85_18325.
Step 20: trans-Dodec-2-enoyl-[acp] => Dodecanoyl-[acyl-carrier protein]. Dodecanoyl-[acyl-carrier protein] + NAD+ <=> trans-Dodec-2-enoyl-[acp] + NADH + H+ (R04724, EC 2.3.1.-). Catalysed by fatty acid synthase, bacteria type: ACBG85_18325.
Step 21: Dodecanoyl-[acyl-carrier protein] + Malonyl-[acyl-carrier protein] => 3-Oxotetradecanoyl-[acp]. Dodecanoyl-[acyl-carrier protein] + Malonyl-[acyl-carrier protein] <=> 3-Oxotetradecanoyl-[acp] + CO2 + Acyl-carrier protein (R04726, EC 2.3.1.-). Catalysed by fatty acid synthase, bacteria type: ACBG85_18325.
Step 22: 3-Oxotetradecanoyl-[acp] => (3R)-3-Hydroxytetradecanoyl-[acyl-carrier protein]. (3R)-3-Hydroxytetradecanoyl-[acyl-carrier protein] + NADP+ <=> 3-Oxotetradecanoyl-[acp] + NADPH + H+ (R04566, EC 2.3.1.-). Catalysed by fatty acid synthase, bacteria type: ACBG85_18325.
Step 23: (3R)-3-Hydroxytetradecanoyl-[acyl-carrier protein] => trans-Tetradec-2-enoyl-[acp]. (3R)-3-Hydroxytetradecanoyl-[acyl-carrier protein] <=> trans-Tetradec-2-enoyl-[acp] + H2O (R04568, EC 2.3.1.-). Catalysed by fatty acid synthase, bacteria type: ACBG85_18325.
Step 24: trans-Tetradec-2-enoyl-[acp] => Tetradecanoyl-[acp]. Tetradecanoyl-[acp] + NAD+ <=> trans-Tetradec-2-enoyl-[acp] + NADH + H+ (R04966, EC 2.3.1.-). Catalysed by fatty acid synthase, bacteria type: ACBG85_18325.
Step 25: Tetradecanoyl-[acp] + Malonyl-[acyl-carrier protein] => 3-Oxohexadecanoyl-[acp]. Tetradecanoyl-[acp] + Malonyl-[acyl-carrier protein] <=> 3-Oxohexadecanoyl-[acp] + CO2 + Acyl-carrier protein (R04968, EC 2.3.1.-). Catalysed by fatty acid synthase, bacteria type: ACBG85_18325.
Step 26: 3-Oxohexadecanoyl-[acp] => (3R)-3-Hydroxypalmitoyl-[acyl-carrier protein]. (3R)-3-Hydroxypalmitoyl-[acyl-carrier protein] + NADP+ <=> 3-Oxohexadecanoyl-[acp] + NADPH + H+ (R04543, EC 2.3.1.-). Catalysed by fatty acid synthase, bacteria type: ACBG85_18325.
Step 27: (3R)-3-Hydroxypalmitoyl-[acyl-carrier protein] => trans-Hexadec-2-enoyl-[acp]. (3R)-3-Hydroxypalmitoyl-[acyl-carrier protein] <=> trans-Hexadec-2-enoyl-[acp] + H2O (R04544, EC 2.3.1.-). Catalysed by fatty acid synthase, bacteria type: ACBG85_18325.
Step 28: trans-Hexadec-2-enoyl-[acp] => Hexadecanoyl-[acp]. Hexadecanoyl-[acp] + NAD+ <=> trans-Hexadec-2-enoyl-[acp] + NADH + H+ (R04969, EC 2.3.1.-). Catalysed by fatty acid synthase, bacteria type: ACBG85_18325.

Reaction sequence 2 (genes listed for only part of it):
Step 1: Acetyl-CoA => Malonyl-CoA. Reaction R00742.
Step 2: Malonyl-CoA => Malonyl-[acyl-carrier protein]. Malonyl-CoA + Acyl-carrier protein <=> CoA + Malonyl-[acyl-carrier protein] (R01626, EC 2.3.1.-). Catalysed by fatty acid synthase, bacteria type: ACBG85_18325.
Step 3: From the substrate of step 1: Acetyl-CoA => Acetyl-[acyl-carrier protein]. Acetyl-CoA + Acyl-carrier protein <=> CoA + Acetyl-[acyl-carrier protein] (R01624, EC 2.3.1.-). Catalysed by fatty acid synthase, bacteria type: ACBG85_18325.
Step 4: Acetyl-[acyl-carrier protein] + Malonyl-[acyl-carrier protein] => Acetoacetyl-[acp]. Reaction R04355 (ACBG85_18325), as in step 1 of reaction sequence 1.

Further reactions:
- 3-Oxopalmitoyl-CoA <=> Tetradecanoyl-CoA + Acetyl-CoA. Tetradecanoyl-CoA + Acetyl-CoA <=> CoA + 3-Oxopalmitoyl-CoA (R03991, EC 2.3.1.16). Catalysed by acetyl-CoA acyltransferase: ACBG85_02215, ACBG85_07085, ACBG85_24215, ACBG85_26910, ACBG85_29355.
- 3-Oxotetradecanoyl-CoA <=> Lauroyl-CoA + Acetyl-CoA. Lauroyl-CoA + Acetyl-CoA <=> CoA + 3-Oxotetradecanoyl-CoA (R03858, EC 2.3.1.16). Catalysed by acetyl-CoA acyltransferase: ACBG85_02215, ACBG85_07085, ACBG85_24215, ACBG85_26910, ACBG85_29355.
- 3-Oxododecanoyl-CoA <=> Decanoyl-CoA + Acetyl-CoA. Decanoyl-CoA + Acetyl-CoA <=> CoA + 3-Oxododecanoyl-CoA (R04742, EC 2.3.1.16). Catalysed by acetyl-CoA acyltransferase: ACBG85_02215, ACBG85_07085, ACBG85_24215, ACBG85_26910, ACBG85_29355.
- 3-Oxodecanoyl-CoA <=> Octanoyl-CoA + Acetyl-CoA. Octanoyl-CoA + Acetyl-CoA <=> CoA + 3-Oxodecanoyl-CoA (R03778, EC 2.3.1.16). Catalysed by acetyl-CoA acyltransferase: ACBG85_02215, ACBG85_07085, ACBG85_24215, ACBG85_26910, ACBG85_29355.
- 3-Oxooctanoyl-CoA <=> Hexanoyl-CoA + Acetyl-CoA. Hexanoyl-CoA + Acetyl-CoA <=> CoA + 3-Oxooctanoyl-CoA (R04747, EC 2.3.1.16). Catalysed by acetyl-CoA acyltransferase: ACBG85_02215, ACBG85_07085, ACBG85_24215, ACBG85_26910, ACBG85_29355.
- 3-Oxohexanoyl-CoA <=> Butanoyl-CoA + Acetyl-CoA. Acetyl-CoA + Butanoyl-CoA <=> CoA + 3-Oxohexanoyl-CoA (R01177, EC 2.3.1.16). Catalysed by acetyl-CoA acyltransferase: ACBG85_02215, ACBG85_07085, ACBG85_24215, ACBG85_26910, ACBG85_29355.
- Acetoacetyl-CoA <=> Acetyl-CoA. 2 Acetyl-CoA <=> CoA + Acetoacetyl-CoA (R00238, EC 2.3.1.16). Catalysed by acetyl-CoA acyltransferase: ACBG85_02215, ACBG85_07085, ACBG85_24215, ACBG85_26910, ACBG85_29355.
- Hexadecanoic acid => Palmitoyl-CoA. ATP + Hexadecanoic acid + CoA <=> AMP + Palmitoyl-CoA + Diphosphate (R01280, EC 6.2.1.3). Catalysed by long-chain-fatty-acid---CoA ligase: ACBG85_00560, ACBG85_26200.
- Hexadecanoyl-[acp] => 3-Oxostearoyl-[acp]. Hexadecanoyl-[acp] + Malonyl-[acyl-carrier protein] <=> 3-Oxostearoyl-[acp] + Acyl-carrier protein + CO2 (R07762, EC 2.3.1.-). Catalysed by fatty acid synthase, bacteria type: ACBG85_18325.
- 3-Oxostearoyl-[acp] => (3R)-3-Hydroxyoctadecanoyl-[acyl-carrier protein]. 3-Oxostearoyl-[acp] + NADPH + H+ <=> (3R)-3-Hydroxyoctadecanoyl-[acyl-carrier protein] + NADP+ (R07763, EC 2.3.1.-). Catalysed by fatty acid synthase, bacteria type: ACBG85_18325.
- (3R)-3-Hydroxyoctadecanoyl-[acyl-carrier protein] => (2E)-Octadecenoyl-[acp]. (3R)-3-Hydroxyoctadecanoyl-[acyl-carrier protein] <=> (2E)-Octadecenoyl-[acp] + H2O (R07764, EC 2.3.1.-). Catalysed by fatty acid synthase, bacteria type: ACBG85_18325.
- (2E)-Octadecenoyl-[acp] => Octadecanoyl-[acyl-carrier protein]. (2E)-Octadecenoyl-[acp] + NADH + H+ <=> Octadecanoyl-[acyl-carrier protein] + NAD+ (R07765, EC 2.3.1.-). Catalysed by fatty acid synthase, bacteria type: ACBG85_18325.
- Hexadecanoyl-[acp] => Palmitoyl-CoA. Hexadecanoyl-[acp] + CoA <=> Palmitoyl-CoA + Acyl-carrier protein (R10700, EC 2.3.1.-). Catalysed by fatty acid synthase, bacteria type: ACBG85_18325.
- Links Stearoyl-CoA and Oleoyl-CoA. Stearoyl-CoA + NADPH + H+ + Oxygen <=> Oleoyl-CoA + NADP+ + 2 H2O (R12048, EC 1.14.19.-). Catalysed by NADPH-dependent stearoyl-CoA 9-desaturase: ACBG85_24130.

The pathway described above: Fatty acid metabolism - Rhodococcus sp. NyZ502
KEGG pathway rhny01212
Class: Pathway map

Modules complete in this genome:
- beta-Oxidation, acyl-CoA synthesis (M00086)
- Fatty acid biosynthesis, elongation (M00083)
- beta-Oxidation (M00087)
